One subsystem of Onthocola_B_stercoravium_corn_gapFilled_adapted (ParkinsonLab/Chicken_microbiome), a genome-scale metabolic model of an organism or community that the file does not name: 5 reactions and 1 gene.

1. alpha-D-Glucose 1-phosphate 1,6-phosphomutase, EC 5.4.2.2, 2.7.5.1
   Glucose-1-phosphate <-> D-glucose-6-phosphate  (cytosol)
   Genes: k141_252_22417_21092

2. D-Ribose 1,5-phosphomutase, EC 5.4.2.2, 2.7.5.1
   Ribose 1-phosphate <-> ribose-5-phosphate  (cytosol)
   Genes: k141_252_22417_21092

3. alpha-D-Hexose 1-phosphate 1,6-phosphomutase, EC 5.4.2.2, 2.7.5.1
   alpha-D-Hexose 1-phosphate <-> alpha-D-Hexose 6-phosphate  (cytosol)
   Genes: k141_252_22417_21092

4. alpha-D-glucose 1,6-phosphomutase, EC 5.4.2.2, 2.7.5.1
   Glucose-1-phosphate <-> beta-D-Glucose 6-phosphate  (cytosol)
   Genes: k141_252_22417_21092

5. D-Ribose 1,5-phosphomutase, EC 5.4.2.2, 2.7.5.1
   Ribose 1-phosphate <-> alpha-D-Ribose 5-phosphate  (cytosol)
   Genes: k141_252_22417_21092

Subsystem: sucrose degradation IV (sucrose phosphorylase)